L_lactis_3A (DriesClose/Validation-PaRMMoSaHN): L-isoleucine degradation I
Organism: an organism or community that the file does not name
25 reactions and 5 genes.

- CoA + 3-Oxoadipyl-CoA -> Acetyl-CoA + Succinyl-CoA in the cytosol. Succinyl-CoA:acetyl-CoA C-acyltransferase (EC 2.3.1.9, 2.3.1.16), encoded by EABAIN_08110 or EABAIN_09725.
- Acetyl-CoA + Propionyl-CoA <-> CoA + 2-Methylacetoacetyl-CoA in the cytosol. acetyl-CoA:propanoyl-CoA 2-C-acetyltransferase (EC 2.3.1.9, 2.3.1.16), encoded by EABAIN_08110 or EABAIN_09725.
- Acetyl-CoA + Butyryl-CoA <-> CoA + 3-Oxohexanoyl-CoA in the cytosol. butanoyl-CoA:acetyl-CoA C-butanoyltransferase (EC 2.3.1.9, 2.3.1.16), encoded by EABAIN_08110 or EABAIN_09725.
- Acetyl-CoA + Octanoyl-CoA <-> CoA + 3-Oxodecanoyl-CoA in the cytosol. Octanoyl-CoA:acetyl-CoA C-acyltransferase (EC 2.3.1.9, 2.3.1.16), encoded by EABAIN_08110 or EABAIN_09725.
- Acetyl-CoA + Myristoyl-CoA <-> CoA + 3-Oxopalmitoyl-CoA in the cytosol. myristoyl-CoA:acetylCoA C-myristoyltransferase (EC 2.3.1.9, 2.3.1.16), encoded by EABAIN_08110 or EABAIN_09725.
- Acetyl-CoA + Decanoyl-CoA <-> CoA + 3-Oxododecanoyl-CoA in the cytosol. Decanoyl-CoA:acetyl-CoA C-acyltransferase (EC 2.3.1.9, 2.3.1.16), encoded by EABAIN_08110 or EABAIN_09725.
- Acetyl-CoA + Hexanoyl-CoA <-> CoA + 3-Oxooctanoyl-CoA in the cytosol. Hexanoyl-CoA:acetyl-CoA C-acyltransferase (EC 2.3.1.9, 2.3.1.16), encoded by EABAIN_08110 or EABAIN_09725.
- CoA + Benzoyl acetyl-CoA <-> H+ + Acetyl-CoA + Benzoyl-CoA in the cytosol. rxn03796 (EC 2.3.1.9, 2.3.1.16), encoded by EABAIN_08110 or EABAIN_09725.
- Acetyl-CoA + Acyl-CoA <-> CoA + 3-Oxoacyl-CoA in the cytosol. Acyl-CoA:acetyl-CoA C-acyltransferase (EC 2.3.1.9, 2.3.1.16), encoded by EABAIN_08110 or EABAIN_09725.
- Acetyl-CoA + Lauroyl-CoA <-> CoA + 3-Oxotetradecanoyl-CoA in the cytosol. Lauroyl-CoA:acetyl-CoA C-acyltransferase (EC 2.3.1.9, 2.3.1.16), encoded by EABAIN_08110 or EABAIN_09725.
- Acetyl-CoA + OPC6-CoA <-> CoA + 3-Oxo-OPC8-CoA in the cytosol. rxn07681 (EC 2.3.1.9, 2.3.1.16), encoded by EABAIN_08110 or EABAIN_09725.
- Acetyl-CoA + OPC4-CoA <-> CoA + 3-Oxo-OPC6-CoA in the cytosol. rxn07685 (EC 2.3.1.9, 2.3.1.16), encoded by EABAIN_08110 or EABAIN_09725.
- Acetyl-CoA + (+)-7-Isojasmonic acid CoA <-> CoA + 3-Oxo-OPC4-CoA in the cytosol. rxn07689 (EC 2.3.1.9, 2.3.1.16), encoded by EABAIN_08110 or EABAIN_09725.
- Acetyl-CoA + (4Z,7Z,10Z,13Z,16Z,19Z)-Docosahexaenoyl-CoA <-> CoA + (6Z,9Z,12Z,15Z,18Z,21Z)-3-Oxotetracosahexa-6,9,12,15,18,21-enoyl-CoA in the cytosol. rxn07727 (EC 2.3.1.9, 2.3.1.16), encoded by EABAIN_08110 or EABAIN_09725.
- Acetyl-CoA + (4Z,7Z,10Z,13Z,16Z)-Docosapentaenoyl-CoA <-> CoA + (6Z,9Z,12Z,15Z,18Z)-3-Oxotetracosapenta-6,9,12,15,18-enoyl-CoA in the cytosol. rxn07743 (EC 2.3.1.9, 2.3.1.16), encoded by EABAIN_08110 or EABAIN_09725.
- CoA + 7-Methyl-3-oxo-6-octenoyl-CoA <-> Acetyl-CoA + 5-Methylhex-4-enoyl-CoA in the cytosol. 7-methyl-3-oxo-6-octenoyl-CoA:acetyl-CoA C-acyltransferase (EC 2.3.1.9, 2.3.1.16), encoded by EABAIN_08110 or EABAIN_09725.
- CoA + 5-Methyl-3-oxo-4-hexenoyl-CoA <-> H+ + Acetyl-CoA + Dimethylacryloyl-CoA in the cytosol. 3-methylcrotonyl-CoA:acetyl-CoA C-acyltransferase (EC 2.3.1.9, 2.3.1.16), encoded by EABAIN_08110 or EABAIN_09725.
- 2-Oxoglutarate + L-Leucine <-> L-Glutamate + 4MOP in the cytosol. L-Leucine:2-oxoglutarate aminotransferase (EC 2.6.1.42), encoded by EABAIN_06920.
- 2-Oxoglutarate + L-Valine <-> L-Glutamate + 3-Methyl-2-oxobutanoate in the cytosol. L-Valine:2-oxoglutarate aminotransferase (EC 2.6.1.42), encoded by EABAIN_06920.
- 2-Oxoglutarate + L-Isoleucine <-> L-Glutamate + 3MOP in the cytosol. L-Isoleucine:2-oxoglutarate aminotransferase (EC 2.6.1.42), encoded by EABAIN_06920.
- NAD + CoA + 3MOP -> CO2 + NADH + 2-Methylbutyryl-CoA in the cytosol. (S)-3-methyl-2-oxopentanoate:NAD+ 2-oxidoreductase (CoA-methylbutanoylating) (EC 1.2.1.25), encoded by EABAIN_00235 and EABAIN_00240.
- NAD + CoA + 3-Methyl-2-oxobutanoate -> CO2 + NADH + Isobutyryl-CoA in the cytosol. 3-methyl-2-oxobutanoate:NAD+ oxidoreductase (CoA-mehtylpropanoylating) (EC 1.2.1.25), encoded by EABAIN_00235 and EABAIN_00240.
- NAD + CoA + 4MOP -> CO2 + NADH + Isovaleryl-CoA in the cytosol. 4-methyl-2-oxopentanoate:NAD+ oxidoreductase (CoA-mehtylpropanoylating) (EC 1.2.1.25), encoded by EABAIN_00235 and EABAIN_00240.
- CoA + 3alpha,7alpha-Dihydroxy-5beta-24-oxocholestanoyl-CoA -> Propionyl-CoA + Chenodeoxyglycocholoyl-CoA in the cytosol. acetyl-CoA C-acyltransferase, putative / 3-ketoacyl-CoA thiolase, putative (EC 2.3.1.9, 2.3.1.16), encoded by EABAIN_08110 or EABAIN_09725.
- CoA + 3-Oxostearoyl-CoA -> H+ + Acetyl-CoA + Palmitoyl-CoA in the cytosol. 3-ketoacyl-CoA thiolase (EC 2.3.1.9, 2.3.1.16), encoded by EABAIN_08110 or EABAIN_09725.